# Phospholipid Biosynthesis CL(14:1(9Z)/16:1(11Z)/20:1(13Z)/20:1(13Z)) (PW760437)

Organism: Escherichia coli
Category: Metabolic

## Description
Phospholipids are membrane components in E. coli. The major phospholipids of E. coli are phosphatidylethanolamine, phosphatidylglycerol and cardiolipin. All phospholipids contain sn-glycerol-3-phosphate esterified with fatty acids at the sn-1 and sn-2 positions. The reaction starts from a glycerone phosphate (dihydroxyacetone phosphate) produced in glycolysis. The glycerone phosphate is transformed to a sn-glycerol 3-phosphate (glycerol 3 phosphate) by NADPH driven glycerol-3-phosphate dehydrogenase. Sn-glycerol 3-phosphate is transformed to a 1-acyl-sn-glycerol 3-phosphate(1-oleyl-2-lyso-phosphatidate , 1-palmitoylglycerol 3-phosphate , 1-stearoyl-sn-glycerol 3-phosphate). This can be achieve by a sn-glycerol-3-phosphate 1-0-acyltransferase that interacts either with a long-chain acyl-CoA or with an acyl-[acp]. The 1-acyl-sn-glycerol 3-phosphate is transformed into a 1,2-diacyl-sn-glycerol 3-phosphate through a 1-acylglycerol-3-phosphate O-acyltransferase. This compound is then converted into a CPD-diacylglycerol through a CTP (phosphatidate cytididyltransferase. CPD-diacylglycerol can be transformed either to a L-1-phosphatidylserine or a L-1-phosphatidylglycerol-phosphate through a phosphatidylserine synthase or a phosphatidylglycerophosphate synthase respectively. The L-1-phosphatidylserine transforms into L-1-phosphatidylethanolamine through a phosphatidylserine decarboxylase, o the other hand L-1-phosphatidylglycerol-phosphate gets transformed into a L-1-phosphatidyl-glycerol through a phosphatidylglycerophosphatase. These 2 products combines produce a cardiolipin and a ethanolamine. The L-1 phosphatidyl-glycerol can also interact with cardiolipin synthase resulting in a glycerol and a cardiolipin.

## References
PMID 26443744